Fatty acid biosynthesis in an organism or community that the file does not name
Subsystem of bin_29_2_acIII (celawson87/reverseEcology), a genome-scale metabolic model of an organism or community that the file does not name. It holds 25 reactions and 21 genes.
The model file names no subsystems; reactions are grouped by the subsystem or pathway that their identifiers have in BiGG, VMH, KEGG or MetaCyc, so a group may be only a fragment of its pathway.

1. (3R)-3-Hydroxyoctanoyl-[acyl-carrier-protein]:NADP+ oxidoreductase (rxn05341_c), EC 1.1.1.100, 2.3.1.85, 2.3.1.86
   (R)-3-Hydroxyoctanoyl-[acyl-carrier protein] + NADP <=> NADPH + 3-oxooctanoyl-acp + H+  (cytosol)
   Genes: bin_29_2_acIII_CDS_2495 or bin_29_2_acIII_CDS_3464 or bin_29_2_acIII_CDS_3352 or bin_29_2_acIII_CDS_2656 or bin_29_2_acIII_CDS_3288 or bin_29_2_acIII_CDS_3285 or bin_29_2_acIII_CDS_3192 or bin_29_2_acIII_CDS_4707 or bin_29_2_acIII_CDS_3241 or bin_29_2_acIII_CDS_3672 or bin_29_2_acIII_CDS_3011 or bin_29_2_acIII_CDS_3187 or bin_29_2_acIII_CDS_4743

2. Hexadecanoyl-[acyl-carrier protein:malonyl-CoA (rxn05354_c), EC 1.3.1.10, 2.3.1.85
   NADPH + (2E)-Hexadecenoyl-[acp] + H+ => NADP + hexadecanoyl-acp  (cytosol)
   Genes: bin_29_2_acIII_CDS_3692

3. hexadecanoyl-ACP:[acyl-carrier-protein] transferase (rxn05458_c)
   CoA + hexadecanoyl-acp <=> Palmitoyl-CoA + ACP  (cytosol)
   Genes: bin_29_2_acIII_CDS_3894

4. malonyl-ACP:[acyl-carrier-protein] transferase (rxn05465_c), EC 2.3.1.39, 2.3.1.85, 2.3.1.86
   Malonyl-CoA + ACP <=> CoA + Malonyl-acyl-carrierprotein-  (cytosol)
   Genes: bin_29_2_acIII_CDS_3894

5. butyryl-[acyl-carrier protein]:malonyl-[acyl-carrier-protein] (rxn05346_c), EC 2.3.1.179, 2.3.1.180, 2.3.1.41
   H+ + Malonyl-acyl-carrierprotein- + Butyryl-ACP => 3-Oxohexanoyl-[acp] + CO2 + ACP  (cytosol)
   Genes: (bin_29_2_acIII_CDS_4484 or bin_29_2_acIII_CDS_3895) and bin_29_2_acIII_CDS_3897

6. (3R)-3-Hydroxyhexanoyl-[acyl-carrier-protein]:NADP+ oxidoreductase (rxn05337_c), EC 1.1.1.100, 2.3.1.85, 2.3.1.86
   D-3-Hydroxyhexanoyl-[acp] + NADP <=> NADPH + 3-Oxohexanoyl-[acp] + H+  (cytosol)
   Genes: bin_29_2_acIII_CDS_2495 or bin_29_2_acIII_CDS_3464 or bin_29_2_acIII_CDS_3352 or bin_29_2_acIII_CDS_2656 or bin_29_2_acIII_CDS_3288 or bin_29_2_acIII_CDS_3285 or bin_29_2_acIII_CDS_3192 or bin_29_2_acIII_CDS_4707 or bin_29_2_acIII_CDS_3241 or bin_29_2_acIII_CDS_3672 or bin_29_2_acIII_CDS_3011 or bin_29_2_acIII_CDS_3187 or bin_29_2_acIII_CDS_4743

7. acetyl-CoA:[acyl-carrier-protein] S-acetyltransferase (rxn05349_c), EC 2.3.1.179, 2.3.1.180, 2.3.1.38
   Acetyl-CoA + ACP <=> CoA + Acetyl-ACP  (cytosol)
   Genes: (bin_29_2_acIII_CDS_4484 or bin_29_2_acIII_CDS_3895) and bin_29_2_acIII_CDS_3897

8. Acyl-[acyl-carrier-protein]:malonyl-[acyl-carrier-protein] (rxn05347_c), EC 2.3.1.179, 2.3.1.180, 2.3.1.41
   H+ + Acetyl-ACP + Malonyl-acyl-carrierprotein- => Acetoacetyl-ACP + ACP + CO2  (cytosol)
   Genes: (bin_29_2_acIII_CDS_4484 or bin_29_2_acIII_CDS_3895) and bin_29_2_acIII_CDS_3897

9. (3R)-3-Hydroxybutanoyl-[acyl-carrier protein]:NADP+ oxidoreductase (rxn05339_c), EC 1.1.1.100, 2.3.1.85, 2.3.1.86
   (R)-3-Hydroxybutanoyl-[acyl-carrier protein] + NADP <=> NADPH + Acetoacetyl-ACP + H+  (cytosol)
   Genes: bin_29_2_acIII_CDS_2495 or bin_29_2_acIII_CDS_3464 or bin_29_2_acIII_CDS_3352 or bin_29_2_acIII_CDS_2656 or bin_29_2_acIII_CDS_3288 or bin_29_2_acIII_CDS_3285 or bin_29_2_acIII_CDS_3192 or bin_29_2_acIII_CDS_4707 or bin_29_2_acIII_CDS_3241 or bin_29_2_acIII_CDS_3672 or bin_29_2_acIII_CDS_3011 or bin_29_2_acIII_CDS_3187 or bin_29_2_acIII_CDS_4743

10. hexanoyl-[acyl-carrier protein]:malonyl-[acyl-carrier-protein] (rxn05350_c), EC 2.3.1.179, 2.3.1.180, 2.3.1.41
   H+ + Malonyl-acyl-carrierprotein- + Hexanoyl-ACP => 3-oxooctanoyl-acp + CO2 + ACP  (cytosol)
   Genes: (bin_29_2_acIII_CDS_4484 or bin_29_2_acIII_CDS_3895) and bin_29_2_acIII_CDS_3897

11. dodecanoyl-[acyl-carrier-protein]:malonyl-[acyl-carrier-protein] (rxn05345_c), EC 2.3.1.179, 2.3.1.180, 2.3.1.41
   H+ + Dodecanoyl-ACP + Malonyl-acyl-carrierprotein- => CO2 + ACP + 3-oxotetradecanoyl-acp  (cytosol)
   Genes: (bin_29_2_acIII_CDS_4484 or bin_29_2_acIII_CDS_3895) and bin_29_2_acIII_CDS_3897

12. (3R)-3-Hydroxytetradecanoyl-[acyl-carrier-protein]:NADP+ (rxn05342_c), EC 1.1.1.100, 2.3.1.85, 2.3.1.86
   HMA + NADP <=> 3-oxotetradecanoyl-acp + H+ + NADPH  (cytosol)
   Genes: bin_29_2_acIII_CDS_2495 or bin_29_2_acIII_CDS_3464 or bin_29_2_acIII_CDS_3352 or bin_29_2_acIII_CDS_2656 or bin_29_2_acIII_CDS_3288 or bin_29_2_acIII_CDS_3285 or bin_29_2_acIII_CDS_3192 or bin_29_2_acIII_CDS_4707 or bin_29_2_acIII_CDS_3241 or bin_29_2_acIII_CDS_3672 or bin_29_2_acIII_CDS_3011 or bin_29_2_acIII_CDS_3187 or bin_29_2_acIII_CDS_4743

13. Decanoyl-[acyl-carrier protein]:malonyl-[acyl-carrier-protein] (rxn05348_c), EC 2.3.1.179, 2.3.1.180, 2.3.1.41
   H+ + Decanoyl-ACP + Malonyl-acyl-carrierprotein- => 3-oxododecanoyl-acp + ACP + CO2  (cytosol)
   Genes: (bin_29_2_acIII_CDS_4484 or bin_29_2_acIII_CDS_3895) and bin_29_2_acIII_CDS_3897

14. (3R)-3-Hydroxydodecanoyl-[acyl-carrier-protein]:NADP+ oxidoreductase (rxn05340_c), EC 1.1.1.100, 2.3.1.85, 2.3.1.86
   D-3-Hydroxydodecanoyl-[acp] + NADP <=> 3-oxododecanoyl-acp + NADPH + H+  (cytosol)
   Genes: bin_29_2_acIII_CDS_2495 or bin_29_2_acIII_CDS_3464 or bin_29_2_acIII_CDS_3352 or bin_29_2_acIII_CDS_2656 or bin_29_2_acIII_CDS_3288 or bin_29_2_acIII_CDS_3285 or bin_29_2_acIII_CDS_3192 or bin_29_2_acIII_CDS_4707 or bin_29_2_acIII_CDS_3241 or bin_29_2_acIII_CDS_3672 or bin_29_2_acIII_CDS_3011 or bin_29_2_acIII_CDS_3187 or bin_29_2_acIII_CDS_4743

15. Tetradecanoyl-[acyl-carrier protein]:malonyl-[acyl-carrier-protein] (rxn05344_c), EC 2.3.1.179, 2.3.1.180, 2.3.1.41
   H+ + Myristoyl-ACP + Malonyl-acyl-carrierprotein- => 3-oxohexadecanoyl-acp + CO2 + ACP  (cytosol)
   Genes: (bin_29_2_acIII_CDS_4484 or bin_29_2_acIII_CDS_3895) and bin_29_2_acIII_CDS_3897

16. (3R)-3-Hydroxypalmitoyl-[acyl-carrier-protein]:NADP+ oxidoreductase (rxn05336_c), EC 1.1.1.100, 2.3.1.85, 2.3.1.86
   R-3-hydroxypalmitoyl-acyl-carrierprotein- + NADP <=> 3-oxohexadecanoyl-acp + NADPH + H+  (cytosol)
   Genes: bin_29_2_acIII_CDS_2495 or bin_29_2_acIII_CDS_3464 or bin_29_2_acIII_CDS_3352 or bin_29_2_acIII_CDS_2656 or bin_29_2_acIII_CDS_3288 or bin_29_2_acIII_CDS_3285 or bin_29_2_acIII_CDS_3192 or bin_29_2_acIII_CDS_4707 or bin_29_2_acIII_CDS_3241 or bin_29_2_acIII_CDS_3672 or bin_29_2_acIII_CDS_3011 or bin_29_2_acIII_CDS_3187 or bin_29_2_acIII_CDS_4743

17. Octanoyl-[acyl-carrier protein]:malonyl-[acyl-carrier-protein] (rxn05343_c), EC 2.3.1.179, 2.3.1.180, 2.3.1.41
   H+ + Octanoyl-ACP + Malonyl-acyl-carrierprotein- => 3-oxodecanoyl-acp + ACP + CO2  (cytosol)
   Genes: (bin_29_2_acIII_CDS_4484 or bin_29_2_acIII_CDS_3895) and bin_29_2_acIII_CDS_3897

18. (3R)-3-Hydroxydecanoyl-[acyl-carrier-protein]:NADP+ oxidoreductase (rxn05338_c), EC 1.1.1.100, 2.3.1.85, 2.3.1.86
   (R)-3-Hydroxydecanoyl-[acyl-carrier protein] + NADP <=> NADPH + 3-oxodecanoyl-acp + H+  (cytosol)
   Genes: bin_29_2_acIII_CDS_2495 or bin_29_2_acIII_CDS_3464 or bin_29_2_acIII_CDS_3352 or bin_29_2_acIII_CDS_2656 or bin_29_2_acIII_CDS_3288 or bin_29_2_acIII_CDS_3285 or bin_29_2_acIII_CDS_3192 or bin_29_2_acIII_CDS_4707 or bin_29_2_acIII_CDS_3241 or bin_29_2_acIII_CDS_3672 or bin_29_2_acIII_CDS_3011 or bin_29_2_acIII_CDS_3187 or bin_29_2_acIII_CDS_4743

19. Decanoyl-[acyl-carrier protein]:malonyl-CoA (rxn05356_c), EC 1.3.1.10, 2.3.1.85
   NADPH + H+ + (2E)-Decenoyl-[acp] => Decanoyl-ACP + NADP  (cytosol)
   Genes: bin_29_2_acIII_CDS_3692

20. Tetradecanoyl-[acyl-carrier protein]:malonyl-CoA (rxn05351_c), EC 1.3.1.10, 2.3.1.85
   NADPH + (2E)-Tetradecenoyl-[acp] + H+ => NADP + Myristoyl-ACP  (cytosol)
   Genes: bin_29_2_acIII_CDS_3692

21. Dodecanoyl-[acyl-carrier protein]: malonyl-CoA (rxn05355_c), EC 1.3.1.10, 1.3.1.39, 2.3.1.85
   NADPH + H+ + (2E)-Dodecenoyl-[acp] => Dodecanoyl-ACP + NADP  (cytosol)
   Genes: bin_29_2_acIII_CDS_3692

22. Hexanoyl-[acyl-carrier protein]:oxoacyl- and enoyl-reducing and (rxn05357_c), EC 1.3.1.10, 1.3.1.39, 2.3.1.85
   NADPH + (2E)-Hexenoyl-[acp] + H+ => NADP + Hexanoyl-ACP  (cytosol)
   Genes: bin_29_2_acIII_CDS_3692

23. Octanoyl-[acyl-carrier protein]:malonyl-CoA (rxn05352_c), EC 1.3.1.10, 1.3.1.39, 2.3.1.85
   NADPH + H+ + (2E)-Octenoyl-[acp] => Octanoyl-ACP + NADP  (cytosol)
   Genes: bin_29_2_acIII_CDS_3692

24. Palmitate:CoA ligase (AMP-forming) (rxn00947_c), EC 6.2.1.3
   H+ + ATP + Palmitate + CoA => PPi + Palmitoyl-CoA + AMP  (cytosol)
   Genes: bin_29_2_acIII_CDS_2982 or bin_29_2_acIII_CDS_2276 or bin_29_2_acIII_CDS_4655

25. Butyryl-[acyl-carrier protein]:malonyl-CoA (rxn05353_c), EC 1.3.1.10
   But-2-enoyl-[acyl-carrier protein] + NADPH + H+ => NADP + Butyryl-ACP  (cytosol)
   Genes: bin_29_2_acIII_CDS_3692

Genes: bin_29_2_acIII_CDS_2495, bin_29_2_acIII_CDS_3464, bin_29_2_acIII_CDS_3352, bin_29_2_acIII_CDS_2656, bin_29_2_acIII_CDS_3288, bin_29_2_acIII_CDS_3285, bin_29_2_acIII_CDS_3192, bin_29_2_acIII_CDS_4707, bin_29_2_acIII_CDS_3241, bin_29_2_acIII_CDS_3672, bin_29_2_acIII_CDS_3011, bin_29_2_acIII_CDS_3187, bin_29_2_acIII_CDS_4743, bin_29_2_acIII_CDS_4484, bin_29_2_acIII_CDS_3895, bin_29_2_acIII_CDS_3897, bin_29_2_acIII_CDS_3692, bin_29_2_acIII_CDS_3894, bin_29_2_acIII_CDS_2982, bin_29_2_acIII_CDS_2276, bin_29_2_acIII_CDS_4655